KBase model GCF_000626635.1: Terpenoid backbone biosynthesis
Organism: Draconibacterium orientale
14 reactions and 9 genes.
The model file names no subsystems; reactions are grouped by the subsystem or pathway that their identifiers have in BiGG, VMH, KEGG or MetaCyc, so a group may be only a fragment of its pathway.

- NADPH + H+ + 1-Hydroxy-2-methyl-2-butenyl 4-diphosphate -> H2O + NADP + DMAPP in the cytosol. dimethyallyl diphosphate:NADP+ oxidoreductase (EC 1.17.1.2), encoded by FH5T_RS09080. KEGG R07219.
- Isopentenyldiphosphate <-> DMAPP in the cytosol. Isopentenyl-diphosphate delta3-delta2-isomerase (EC 5.3.3.2), encoded by FH5T_RS12935. KEGG R01123.
- Isopentenyldiphosphate + DMAPP -> PPi + H+ + Geranyldiphosphate in the cytosol. Dimethylallyl-diphosphate:isopentenyl-diphosphate (EC 2.5.1.1), encoded by FH5T_RS05070 and FH5T_RS06605. KEGG R01658.
- Isopentenyldiphosphate + Geranyldiphosphate -> PPi + H+ + Farnesyldiphosphate in the cytosol. Geranyl-diphosphate:isopentenyl-diphosphate geranyltrans-transferase (EC 2.5.1.10), encoded by FH5T_RS05070 and FH5T_RS06605. KEGG R02003.
- Isopentenyldiphosphate + Farnesyldiphosphate -> PPi + H+ + Geranylgeranyl diphosphate in the cytosol. trans,trans-Farnesyl-diphosphate:isopentenyl-diphosphate farnesyltranstransferase (EC 2.5.1.29), encoded by FH5T_RS05070 and FH5T_RS06605. KEGG R02061.
- 8 Isopentenyldiphosphate + Farnesyldiphosphate <-> 8 PPi + 8 H+ + Bactoprenyl diphosphate in the cytosol. Undecaprenyl diphosphate synthase (EC 2.5.1.31), encoded by FH5T_RS20715.
- 3 Isopentenyldiphosphate + Farnesyldiphosphate -> 3 PPi + 3 H+ + all-trans-Hexaprenyl diphosphate in the cytosol. (2E,6E)-farnesyl-diphosphate:isopentenyl-diphosphate farnesyltranstransferase (adding 3 isopentenyl units) (EC 2.5.1.83), no gene assigned. KEGG R09245.
- NADP + 2-C-methyl-D-erythritol4-phosphate <-> NADPH + H+ + 1-deoxy-D-xylulose5-phosphate in the cytosol. 1-Deoxy-D-xylulose-5-phosphate isomeroreductase (EC 1.1.1.267), encoded by FH5T_RS06400. KEGG R05688.
- NADH + H+ + 1-Hydroxy-2-methyl-2-butenyl 4-diphosphate -> H2O + NAD + DMAPP in the cytosol. 1-hydroxy-2-methyl-2-(E)-butenyl 4-diphosphate reductase (dmpp) (EC 1.17.1.2), encoded by FH5T_RS09080. KEGG R08210.
- NADH + H+ + 1-Hydroxy-2-methyl-2-butenyl 4-diphosphate -> H2O + NAD + Isopentenyldiphosphate in the cytosol. isopentenyl-diphosphate:NAD+ oxidoreductase (EC 1.17.1.2), encoded by FH5T_RS09080. KEGG R08209.
- CTP + 2-C-methyl-D-erythritol4-phosphate <-> PPi + 4--cytidine5-diphospho-2-C-methyl-D-erythritol in the cytosol. CTP: 2-C-Methyl-D-erythritol 4-phosphate cytidylyltransferase (EC 2.7.7.60), encoded by FH5T_RS08425. KEGG R05633.
- ATP + 4--cytidine5-diphospho-2-C-methyl-D-erythritol <-> ADP + H+ + 2-phospho-4--cytidine5-diphospho-2-C-methyl-D-erythritol in the cytosol. ATP:4-(Cytidine 5'-diphospho)-2-C-methyl-D-erythritol 2-phosphotransferase (EC 2.7.1.148), encoded by FH5T_RS11750. KEGG R05634.
- 2-phospho-4--cytidine5-diphospho-2-C-methyl-D-erythritol <-> CMP + 2-C-methyl-D-erythritol2-4-cyclodiphosphate in the cytosol. 2-Phospho-4-(cytidine 5'-diphospho)-2-C-methyl-D-erythritol CMP-lyase (cyclizing) (EC 4.6.1.12), encoded by FH5T_RS05435. KEGG R05637.
- NADPH + H+ + 1-Hydroxy-2-methyl-2-butenyl 4-diphosphate -> H2O + NADP + Isopentenyldiphosphate in the cytosol. isopentenyl-diphosphate:NAD(P)+ oxidoreductase (EC 1.17.1.2), encoded by FH5T_RS09080. KEGG R05884.

Genes: FH5T_RS09080, FH5T_RS05070, FH5T_RS06605, FH5T_RS06400, FH5T_RS12935, FH5T_RS05435, FH5T_RS11750, FH5T_RS08425, FH5T_RS20715